AGORA 1.03 Bacteroides sp. 3_1_40A: Glutamate metabolism
Organism: Bacteroides sp. 3_1_40A
10 reactions and 12 genes.

1. glutamate racemase (GLUR), EC 5.1.1.3
   D-Glutamate <-> L-glutamate(1-)  (cytosol)
   Genes: 469593.3.peg.109

2. Glutamine Synthetase (GLNS), EC 6.3.1.2
   ATP + L-glutamate(1-) + Ammonium -> ADP + L-glutamine + H+ + phosphate  (cytosol)
   Genes: 469593.3.peg.1291 or 469593.3.peg.2029 or 469593.3.peg.3509

3. glutaminase (GLUN), EC 1.4.1.13, 1.4.7.1, 3.5.1.2
   L-glutamine + H2O -> L-glutamate(1-) + Ammonium  (cytosol)
   Genes: 469593.3.peg.4261 or 469593.3.peg.586

4. Glutamate Decarboxylase (GLUDC), EC 4.1.1.15
   L-glutamate(1-) + H+ -> 4-Aminobutanoate + CO2  (cytosol)
   Genes: 469593.3.peg.4262

5. glutamate dehydrogenase (NAD) (GLUDxi), EC 1.4.1.2, 1.4.1.3, 1.4.1.4
   L-glutamate(1-) + H2O + NAD+ -> 2-Oxoglutarate + H+ + NADH + Ammonium  (cytosol)
   Genes: 469593.3.peg.2725 or 469593.3.peg.2731

6. glutamate dehydrogenase (NADP) (GLUDy), EC 1.4.1.13, 1.4.1.3, 1.4.1.4
   L-glutamate(1-) + H2O + NADP+ <-> 2-Oxoglutarate + H+ + NADPH + Ammonium  (cytosol)
   Genes: 469593.3.peg.2725 or 469593.3.peg.2731

7. L-Glutamate:NADP+ oxidoreductase (transaminating) (GLUOX)
   2 L-glutamate(1-) + NADP+ <-> 2-Oxoglutarate + L-glutamine + H+ + NADPH  (cytosol)
   Genes: 469593.3.peg.3501 and 469593.3.peg.3502

8. glutamate synthase (NADPH) (GLUSy), EC 1.4.1.13
   2-Oxoglutarate + L-glutamine + H+ + NADPH -> 2 L-glutamate(1-) + NADP+  (cytosol)
   Genes: 469593.3.peg.3501 and 469593.3.peg.3502

9. 1-pyrroline-5-carboxylate dehydrogenase (P5CD), EC 1.2.1.88, 1.5.1.12
   1-Pyrroline-5-carboxylate + 2 H2O + NAD+ -> L-glutamate(1-) + H+ + NADH  (cytosol)
   Genes: 469593.3.peg.1924

10. 1-pyrroline-5-carboxylate dehydrogenase (PUTA3), EC 1.2.1.88, 1.5.1.12
   L-Glutamate 5-semialdehyde + H2O + NAD+ -> L-glutamate(1-) + 2 H+ + NADH  (cytosol)
   Genes: 469593.3.peg.1924